Alanine, aspartate and glutamate metabolism in Clostridiales bacterium CHKCI001
Subsystem of 1780378.0 (lanl/friendlyNets), a genome-scale metabolic model of Clostridiales bacterium CHKCI001. It holds 11 reactions and 18 genes.
The model file names no subsystems; reactions are grouped by the subsystem or pathway that their identifiers have in BiGG, VMH, KEGG or MetaCyc, so a group may be only a fragment of its pathway.

- O2 + H2O + L-Aspartate => NH3 + H2O2 + Oxaloacetate in the cytosol. L-Aspartic acid:oxygen oxidoreductase (deaminating) (EC 1.4.3.16, 1.4.3.2), encoded by MCX7951259.1.
- 2-Oxoglutarate + L-Aspartate <=> L-Glutamate + Oxaloacetate in the cytosol. L-Aspartate:2-oxoglutarate aminotransferase (EC 2.6.1.1), encoded by MCX7951822.1 or MCX7951776.1 or MCX7951866.1.
- L-Glutamine + D-fructose-6-phosphate <=> D-Glucosamine phosphate + L-Glutamate in the cytosol. L-glutamine:D-fructose-6-phosphate isomerase (deaminating) (EC 2.6.1.16), encoded by MCX7951547.1.
- ATP + NH3 + L-Glutamate => ADP + Phosphate + L-Glutamine + H+ in the cytosol. L-Glutamate:ammonia ligase (ADP-forming) (EC 6.3.1.2), encoded by MCX7951525.1 or MCX7951268.1.
- L-Glutamine + H2O + ATP + L-Aspartate => L-Asparagine + PPi + AMP + L-Glutamate + 2 H+ in the cytosol. L-aspartate:L-glutamine amido-ligase (AMP-forming) (EC 6.3.5.4), encoded by MCX7951917.1.
- H2O + NADP + L-Glutamate <=> NADPH + NH3 + 2-Oxoglutarate + H+ in the cytosol. L-Glutamate:NADP+ oxidoreductase (deaminating) (EC 1.4.1.3, 1.4.1.4), encoded by MCX7951734.1 or MCX7951859.1 or MCX7951328.1.
- NADP + 2 L-Glutamate <=> NADPH + 2-Oxoglutarate + L-Glutamine + H+ in the cytosol. L-Glutamate:NADP+ oxidoreductase (transaminating) (EC 1.4.1.13), encoded by MCX7951328.1.
- H2O + L-Glutamine => NH3 + L-Glutamate in the cytosol. L-Glutamine amidohydrolase (EC 3.5.1.2, 3.5.1.38, 6.3.5.4), encoded by MCX7951022.1 or MCX7951021.1 or MCX7951912.1 or MCX7951582.1.
- H2O + L-Asparagine => NH3 + L-Aspartate in the cytosol. L-Asparagine amidohydrolase (EC 3.5.1.1, 3.5.1.38), encoded by MCX7950845.1.
- ATP + L-Aspartate + Citrulline => PPi + AMP + 2 H+ + L-Argininosuccinate in the cytosol. L-Citrulline:L-aspartate ligase (AMP-forming) (EC 6.3.4.5), encoded by MCX7951346.1.
- L-Argininosuccinate <=> L-Arginine + Fumarate in the cytosol. 2-(Nomega-L-arginino)succinate arginine-lyase (fumarate-forming) (EC 4.3.2.1), encoded by MCX7951347.1.